blankName (QuantitativeBiology/ai-hackathon-humangem): Thiamine metabolism
Organism: Homo sapiens
7 reactions and 6 genes.

1. Thiamin diphosphate phosphohydrolase (MAR08744)
   H2O + thiamin-PP => H+ + Pi + thiamin-P  (mitochondria)
   Genes: NTPCR

2. pyruvate:thiamin diphosphate acetaldehydetransferase (decarboxylating) (MAR08746), EC 1.2.4.1
   H+ + pyruvate + thiamin-PP => 2-(alpha-hydroxyethyl)thiamine-diphosphate + CO2  (mitochondria)
   Genes: (PDHA1 and PDHB) or (PDHA2 and PDHB)

3. ATP:thiamine diphosphotransferase (MAR04204), EC 2.7.6.2
   ATP + thiamin => AMP + H+ + thiamin-PP  (cytosol)
   Genes: TPK1

4. ATP:thiamine-diphosphate phosphotransferase (MAR04206), EC 2.7.6.2
   ATP + thiamin-PP => ADP + thiamin-PPP  (cytosol)
   Genes: TPK1

5. Thiamin-triphosphate phosphohydrolase (MAR04207), EC 3.6.1.28
   H2O + thiamin-PPP => H+ + Pi + thiamin-PP  (cytosol)
   Genes: THTPA

6. Thiamin diphosphate phosphohydrolase (MAR04208), EC 3.6.1.15
   H2O + thiamin-PP => H+ + Pi + thiamin-P  (cytosol)
   Genes: NTPCR

7. thiamin monophosphate phosphohydrolase (MAR08748)
   H2O + thiamin-P => Pi + thiamin  (cytosol)